Fructose and mannose metabolism in an organism or community that the file does not name
Subsystem of Tepidimicrobiaceae_MAG_11_testmultiplegenomes (TheMEMOLab/SalmonMicrobialGenomeAtlas_SMGA), a genome-scale metabolic model of an organism or community that the file does not name. It holds 5 reactions and 4 genes.

1. D-Fructose 1-Phosphate D-Glyceraldehyde-3-Phosphate-Lyase (FBA2), EC 4.1.2.13
   D-Fructose 1-phosphate <=> Dihydroxyacetone phosphate + D-Glyceraldehyde  (cytosol)
   Genes: Tepidimicrobiaceae_MAG_11__testmultiplegenomes.RAST.CDS.1458

2. mannose-1-phosphate guanylyltransferase (MAN1PT), EC 2.7.7.13
   GTP + H+ + D-Mannose 1-phosphate => GDP-alpha-D-mannose(2-) + Diphosphate  (cytosol)
   Genes: Tepidimicrobiaceae_MAG_11__testmultiplegenomes.RAST.CDS.721

3. Mannose-1-Phosphate Guanylyltransferase (GDP) (MAN1PT2), EC 2.7.7.22
   GDP + H+ + D-Mannose 1-phosphate => GDP-alpha-D-mannose(2-) + phosphate  (cytosol)
   Genes: Tepidimicrobiaceae_MAG_11__testmultiplegenomes.RAST.CDS.721

4. Phosphomannomutase (PMANM), EC 5.4.2.8
   D-Mannose 1-phosphate <=> D-Mannose 6-phosphate  (cytosol)
   Genes: Tepidimicrobiaceae_MAG_11__testmultiplegenomes.RAST.CDS.1641 or Tepidimicrobiaceae_MAG_11__testmultiplegenomes.RAST.CDS.721

5. sorbitol-6-phosphate dehydrogenase (SBTPD), EC 1.1.1.140
   NAD+ + D-Sorbitol 6-phosphate <=> D-Fructose 6-phosphate + H+ + NADH  (cytosol)
   Genes: Tepidimicrobiaceae_MAG_11__testmultiplegenomes.RAST.CDS.924

Genes: Tepidimicrobiaceae_MAG_11__testmultiplegenomes.RAST.CDS.1458, Tepidimicrobiaceae_MAG_11__testmultiplegenomes.RAST.CDS.721, Tepidimicrobiaceae_MAG_11__testmultiplegenomes.RAST.CDS.1641, Tepidimicrobiaceae_MAG_11__testmultiplegenomes.RAST.CDS.924